Model Exported from COBRA Toolbox (hongzhonglu/yeast_GEM_multi_omics_analysis): Glycolysis / gluconeogenesis
Organism: Saccharomyces cerevisiae S288C
26 reactions and 42 genes.

1. mitochondrial alcohol dehydrogenase
   acetaldehyde + H+ + NADH → ethanol + NAD  (cytoplasm)
   Genes: ADH4 or ADH3

2. aldehyde dehydrogenase (acetylaldehyde, NAD)
   acetaldehyde + H2O + NAD → acetate + 2 H+ + NADH  (cytoplasm)
   Genes: ALD4

3. D-fructose 1-phosphate D-glyceraldehyde-3-phosphate-lyase
   D-fructose 1-phosphate ⇌ D-glyceraldehyde + dihydroxyacetone phosphate  (cytoplasm)
   Genes: FBA1

4. fructose-bisphosphate aldolase
   D-fructose 1,6-bisphosphate ⇌ dihydroxyacetone phosphate + glyceraldehyde 3-phosphate  (cytoplasm)
   Genes: FBA1

5. sedoheptulose 1,7-bisphosphate D-glyceraldehyde-3-phosphate-lyase
   sedoheptulose 1,7-bisphosphate ⇌ D-erythrose 4-phosphate + dihydroxyacetone phosphate  (cytoplasm)
   Genes: FBA1

6. triose-phosphate isomerase
   dihydroxyacetone phosphate ⇌ glyceraldehyde 3-phosphate  (cytoplasm)
   Genes: TPI1

7. glyceraldehyde-3-phosphate dehydrogenase
   glyceraldehyde 3-phosphate + NAD + phosphate ⇌ 1,3-bisphospho-D-glycerate + H+ + NADH  (cytoplasm)
   Genes: TDH3 or TDH1 or TDH2

8. diphosphoglyceromutase
   1,3-bisphospho-D-glycerate ⇌ 2,3-bisphospho-D-glyceric acid + H+  (cytoplasm)
   Genes: GPM1

9. phosphoglycerate kinase
   1,3-bisphospho-D-glycerate + ADP ⇌ 3-phosphonato-D-glycerate(3-) + ATP  (cytoplasm)
   Genes: PGK1

10. phosphoglycerate mutase
   3-phosphonato-D-glycerate(3-) ⇌ 2-phospho-D-glyceric acid  (cytoplasm)
   Genes: YOR283W or GPM1

11. enolase
   2-phospho-D-glyceric acid ⇌ H2O + phosphoenolpyruvate  (cytoplasm)
   Genes: ERR2 or ENO1 or ENO2 or ERR3 or ERR1

12. pyruvate kinase
   ADP + H+ + phosphoenolpyruvate → ATP + pyruvate  (cytoplasm)
   Genes: CDC19 or PYK2

13. pyruvate decarboxylase
   H+ + pyruvate → acetaldehyde + CO2  (cytoplasm)
   Genes: PDC6 or PDC1 or PDC5

14. aldehyde dehydrogenase (acetaldehyde, NADP)
   acetaldehyde + H2O + NADP(+) → acetate + 2 H+ + NADPH  (cytoplasm)
   Genes: ALD6

15. pyruvate decarboxylase (acetoin-forming)
   acetaldehyde + H+ + pyruvate → (R)-acetoin + CO2  (cytoplasm)
   Genes: PDC6 or PDC1 or PDC5

16. alcohol dehydrogenase, (acetaldehyde to ethanol)
   acetaldehyde + H+ + NADH → ethanol + NAD  (cytoplasm)
   Genes: ADH5 or ADH1

17. acetaldehyde dehydrogenase
   acetaldehyde + H2O + NAD → acetate + 2 H+ + NADH  (cytoplasm)
   Genes: HFD1 or ALD2 or ALD5 or ALD4
   Note: MetaNetX ID curated (PR #220) | KEGG ID curated (PR #220) | model.S(601,851) curated (PR #222)

18. hexokinase (D-fructose:ATP)
   ATP + D-fructose → ADP + D-fructose 6-phosphate + H+  (cytoplasm)
   Genes: NGK1 or HXK1 or HXK2

19. glucose-6-phosphate isomerase
   D-glucose 6-phosphate ⇌ D-fructose 6-phosphate  (cytoplasm)
   Genes: PGI1
   Note: alternative MetaNetX ID MNXR130328 (PR #220)

20. phosphofructokinase
   ATP + D-fructose 6-phosphate → ADP + D-fructose 1,6-bisphosphate + H+  (cytoplasm)
   Genes: PFK1 and PFK2

21. hexokinase (D-glucose:ATP)
   ATP + D-glucose → ADP + D-glucose 6-phosphate + H+  (cytoplasm)
   Genes: NGK1 or GLK1 or HXK1 or HXK2 or EMI2

22. hexokinase (D-mannose:ATP)
   ATP + D-mannose → ADP + D-mannose 6-phosphate + H+  (cytoplasm)
   Genes: NGK1 or HXK1 or HXK2

23. phosphoenolpyruvate carboxykinase
   ATP + oxaloacetate → ADP + CO2 + phosphoenolpyruvate  (cytoplasm)
   Genes: PCK1

24. pyruvate dehydrogenase
   CoA + NAD + pyruvate → acetyl-CoA + CO2 + NADH  (cytoplasm)
   Genes: PDB1 and PDA1 and LPD1 and PDX1 and LAT1

25. phosphofructokinase (s7p)
   ATP + sedoheptulose 7-phosphate → ADP + H+ + sedoheptulose 1,7-bisphosphate  (cytoplasm)
   Genes: PFK1 and PFK2

26. sedoheptulose bisphosphatase
   H2O + sedoheptulose 1,7-bisphosphate → phosphate + sedoheptulose 7-phosphate  (cytoplasm)
   Genes: SHB17
   Note: model.S(610,855) curated (PR #222)